A KEGG organism pathway
Organism: Leptolyngbya sp. 15MV (Prokaryotes > Bacteria > Cyanobacteriota > Leptolyngbya)
Projected from a reference pathway through KEGG orthologs, so not all of it need apply to this organism.
Only part of this genome's gene assignments is listed here.

Reaction sequence 1 (genes listed for only part of it):
1) Propanoyl-CoA => (S)-Methylmalonyl-CoA. Reaction R01859.
2) (S)-Methylmalonyl-CoA <=> (R)-Methylmalonyl-CoA. (R)-Methylmalonyl-CoA <=> (S)-Methylmalonyl-CoA (R02765, EC 5.1.99.1). Catalysed by methylmalonyl-CoA/ethylmalonyl-CoA epimerase: J4558_18925.
3) (R)-Methylmalonyl-CoA <=> Succinyl-CoA (R00833, EC 5.4.99.2). Catalysed by methylmalonyl-CoA mutase: scpA (J4558_09280), scpA (J4558_09730).

Further reactions:
* Propenoyl-CoA <=> 3-Hydroxypropionyl-CoA. 3-Hydroxypropionyl-CoA <=> Propenoyl-CoA + H2O (R03045, EC 4.2.1.17). Catalysed by enoyl-CoA hydratase: J4558_25250.
* Propanoyl-CoA <=> Propionyladenylate. Propionyladenylate + CoA <=> AMP + Propanoyl-CoA (R00926, EC 6.2.1.1). Catalysed by acetyl-CoA synthetase: acs (J4558_03475), acs (J4558_18660).
* Propionyladenylate <=> Propanoate. ATP + Propanoate <=> Diphosphate + Propionyladenylate (R01354, EC 6.2.1.1). Catalysed by acetyl-CoA synthetase: acs.
* Propanoate <=> Propanoyl-CoA. ATP + Propanoate + CoA <=> ADP + Orthophosphate + Propanoyl-CoA (R00920, EC 6.2.1.13). Catalysed by acetate---CoA ligase (ADP-forming): J4558_23960.
* Propanoyl phosphate <=> Propanoyl-CoA. Propanoyl-CoA + Orthophosphate <=> Propanoyl phosphate + CoA (R00921, EC 2.3.1.8). Catalysed by phosphate acetyltransferase: J4558_22770.
* Thiamin diphosphate + 2-Oxobutanoate => 2-(alpha-Hydroxypropyl)thiamine diphosphate. 2-Oxobutanoate + Thiamin diphosphate <=> 2-(alpha-Hydroxypropyl)thiamine diphosphate + CO2 (R10996, EC 1.2.4.4). Catalysed by 2-oxoisovalerate dehydrogenase E1 component subunit alpha: J4558_08885.
* 2-(alpha-Hydroxypropyl)thiamine diphosphate + Enzyme N6-(lipoyl)lysine <=> Enzyme N6-(S-propyldihydrolipoyl)lysine + Thiamin diphosphate (R10997, EC 1.2.4.4). Catalysed by 2-oxoisovalerate dehydrogenase E1 component subunit alpha: J4558_08885.
* Enzyme N6-(dihydrolipoyl)lysine => Enzyme N6-(lipoyl)lysine. Enzyme N6-(dihydrolipoyl)lysine + NAD+ <=> Enzyme N6-(lipoyl)lysine + NADH + H+ (R07618, EC 1.8.1.4). Catalysed by dihydrolipoyl dehydrogenase: lpdA (J4558_11365).
* Acetyl-CoA => Malonyl-CoA. ATP + Acetyl-CoA + HCO3- <=> ADP + Orthophosphate + Malonyl-CoA (R00742, EC 6.4.1.2). Catalysed by acetyl-CoA carboxylase biotin carboxyl carrier protein: accB (J4558_12535).

The pathway described above: Propanoate metabolism - Leptolyngbya sp. 15MV
KEGG pathway lepv00640
Class: Metabolism > Carbohydrate metabolism
